De Novo Triacylglycerol Biosynthesis TG(22:0/22:2(13Z,16Z)/20:1(11Z)) (SMP0019880, PW020755)

Organism: Homo sapiens
Category: Metabolic

Steps:
1. NADH + Dihydroxyacetone phosphate + Hydrogen Ion => NAD + Glycerol 3-phosphate; enzyme: Glycerol-3-phosphate dehydrogenase [NAD(+)], cytoplasmic (GPD1)
2. Docosanoyl-CoA + Glycerol 3-phosphate => Coenzyme A + LPA(22:0/0:0); enzyme: Glycerol-3-phosphate acyltransferase 1, mitochondrial (GPAM)
3. Docosadienoyl-CoA + LPA(22:0/0:0) => Coenzyme A + PA(22:0/22:2(13Z,16Z)); enzyme: 1-acyl-sn-glycerol-3-phosphate acyltransferase alpha (AGPAT1)
4. PA(22:0/22:2(13Z,16Z)) + Water => DG(22:0/22:2(13Z,16Z)/0:0) + Phosphate; enzyme: Phosphatidate phosphatase LPIN1 (LPIN1)
5. Gondoyl-CoA + DG(22:0/22:2(13Z,16Z)/0:0) => Coenzyme A + TG(22:0/22:2(13Z,16Z)/20:1(11Z)); enzyme: Diacylglycerol O-acyltransferase 1 (DGAT1)

Linked pathways:
Glycolysis via Dihydroxyacetone phosphate

Proteins:
Glycerol-3-phosphate acyltransferase 1, mitochondrial (GPAM, Q9HCL2); Glycerol-3-phosphate dehydrogenase [NAD(+)], cytoplasmic (GPD1, P21695); 1-acyl-sn-glycerol-3-phosphate acyltransferase alpha (AGPAT1, Q99943); Diacylglycerol O-acyltransferase 1 (DGAT1, O75907); Phosphatidate phosphatase LPIN1 (LPIN1, Q14693)

Metabolites:
Coenzyme A; DG(22:0/22:2(13Z,16Z)/0:0); Dihydroxyacetone phosphate; Docosadienoyl-CoA; Docosanoyl-CoA; Glycerol 3-phosphate; Gondoyl-CoA; Hydrogen Ion; LPA(22:0/0:0); NAD; NADH; PA(22:0/22:2(13Z,16Z)); Phosphate; TG(22:0/22:2(13Z,16Z)/20:1(11Z)); Water

Description:
A triglyceride (TG, triacylglycerol, TAG, or triacylglyceride) is an ester derived from glycerol and three fatty acids. Triglycerides are the main constituents of body fat in humans and other animals, as well as vegetable fat. They are also present in the blood to enable the bidirectional transference of adipose fat and blood glucose from the liver, and are a major component of human skin oils. (Wikipedia) De novo biosynthesis of triglycerides is also known as the phosphatidic acid pathway, and it is mainly associated with the liver and adipose tissue. All membrane-localized enzymes are coloured dark green in the image. First, dihydroxyacetone phosphate (or glycerone phosphate) from glycolysis is used by the cytosolic enzyme glycerol-3-phosphate dehydrogenase [NAD(+)] to synthesize sn-glycerol 3-phosphate. Second, the mitochondrial outer membrane enzyme glycerol-3-phosphate acyltransferase esterifies an acyl-group to the sn-1 position of sn-glycerol 3-phosphate to form 1-acyl-sn-glycerol 3-phosphate (lysophosphatidic acid or LPA). The next three steps are localized to the endoplasmic reticulum membrane. The enzyme 1-acyl-sn-glycerol-3-phosphate acyltransferase converts LPA into phosphatidic acid (1,2-diacyl-sn-glycerol 3-phosphate) by esterifying an acyl-group to the sn-2 position of the glycerol backbone. Next, magnesium-dependent phosphatidate phosphatase catalyzes the conversion of phosphatidic acid into diacylglycerol. Last, the enzyme diacylglycerol O-acyltransferase synthesizes triacylglycerol from diacylglycerol and a fatty acyl-CoA.

References:
PMID 18238778, PMID 21873652, PMID 16214399, PMID 8944226, PMID 24549054, PMID 7772607, PMID 14702039, PMID 17974005